De Novo Triacylglycerol Biosynthesis TG(16:1(9Z)/18:1(9Z)/20:1(11Z)) (SMP0074300, PW075316)

Organism: Bos taurus
Category: Metabolic

Description
A triglyceride (TG, triacylglycerol, TAG, or triacylglyceride) is an ester derived from glycerol and three fatty acids. Triglycerides are the main constituents of body fat in humans and other animals, as well as vegetable fat. They are also present in the blood to enable the bidirectional transference of adipose fat and blood glucose from the liver, and are a major component of human skin oils (Wikipedia). De novo biosynthesis of triglycerides is also known as the phosphatidic acid pathway, and it is mainly associated with the liver and adipose tissue. All membrane-localized enzymes are coloured dark green in the image. First, dihydroxyacetone phosphate (or glycerone phosphate) from glycolysis is used by the cytosolic enzyme glycerol-3-phosphate dehydrogenase [NAD(+)] to synthesize sn-glycerol 3-phosphate. Second, the mitochondrial outer membrane enzyme glycerol-3-phosphate acyltransferase esterifies an acyl-group to the sn-1 position of sn-glycerol 3-phosphate to form 1-acyl-sn-glycerol 3-phosphate (lysophosphatidic acid or LPA). The next three steps are localized to the endoplasmic reticulum membrane. The enzyme 1-acyl-sn-glycerol-3-phosphate acyltransferase converts LPA into phosphatidic acid (1,2-diacyl-sn-glycerol 3-phosphate) by esterifying an acyl-group to the sn-2 position of the glycerol backbone. Next, magnesium-dependent phosphatidate phosphatase catalyzes the conversion of phosphatidic acid into diacylglycerol. Last, the enzyme diacylglycerol O-acyltransferase synthesizes triacylglycerol from diacylglycerol and a fatty acyl-CoA.

Reactions
1. NADH + Dihydroxyacetone phosphate + Hydrogen Ion => NAD + Glycerol 3-phosphate; enzyme: Glycerol-3-phosphate dehydrogenase [NAD(+)], cytoplasmic (GPD1)
2. Palmitoleyl-CoA + Glycerol 3-phosphate => Coenzyme A + LPA(16:1(9Z)/0:0); enzyme: Dihydroxyacetone phosphate acyltransferase (GNPAT)
3. Transport: LPA(16:1(9Z)/0:0) [Mitochondrial Outer Membrane] => LPA(16:1(9Z)/0:0) [Endoplasmic Reticulum Membrane]
4. LPA(16:1(9Z)/0:0) + Oleoyl-CoA => Coenzyme A + PA(16:1(9Z)/18:1(9Z)); enzyme: 1-acyl-sn-glycerol-3-phosphate acyltransferase alpha (AGPAT1)
5. PA(16:1(9Z)/18:1(9Z)) + Water => DG(16:1(9Z)/18:1(9Z)/0:0) + Phosphate; enzyme: Lipin 1 (LPIN1)
6. Gondoyl-CoA + DG(16:1(9Z)/18:1(9Z)/0:0) => Coenzyme A + TG(16:1(9Z)/18:1(9Z)/20:1(11Z))[iso6]; enzyme: Diacylglycerol O-acyltransferase 1 (DGAT1)

Linked pathways
Glycolysis via Dihydroxyacetone phosphate

Proteins
Glycerol-3-phosphate dehydrogenase [NAD(+)], cytoplasmic (GPD1, Q5EA88); Dihydroxyacetone phosphate acyltransferase (GNPAT, A4IF87); Lipin 1 (LPIN1, E1BPE8); Diacylglycerol O-acyltransferase 1 (DGAT1, Q8MK44); 1-acyl-sn-glycerol-3-phosphate acyltransferase alpha (AGPAT1, Q95JH2)

Metabolites
Coenzyme A; DG(16:1(9Z)/18:1(9Z)/0:0); Dihydroxyacetone phosphate; Glycerol 3-phosphate; Gondoyl-CoA; Hydrogen Ion; LPA(16:1(9Z)/0:0); NAD; NADH; Oleoyl-CoA; PA(16:1(9Z)/18:1(9Z)); Palmitoleyl-CoA; Phosphate; TG(16:1(9Z)/18:1(9Z)/20:1(11Z))[iso6]; Water